Cardiolipin Biosynthesis CL(14:0/22:5(4Z,7Z,10Z,13Z,16Z)/16:1(9Z)/20:5(5Z,8Z,11Z,14Z,17Z)) (SMP0221086)

Organism: Homo sapiens
Category: Metabolic

Summary:
Cardiolipin (CL) is an important component of the inner mitochondrial membrane where it constitutes about 20% of the total lipid composition. It is essential for the optimal function of numerous enzymes that are involved in mitochondrial energy metabolism (Wikipedia). Cardiolipin biosynthesis occurs mainly in the mitochondria, but there also exists an alternative synthesis route for CDP-diacylglycerol that takes place in the endoplasmic reticulum. This second route may supplement this pathway. All membrane-localized enzymes are coloured dark green in the image. First, dihydroxyacetone phosphate (or glycerone phosphate) from glycolysis is used by the cytosolic enzyme glycerol-3-phosphate dehydrogenase [NAD(+)] to synthesize sn-glycerol 3-phosphate. Second, the mitochondrial outer membrane enzyme glycerol-3-phosphate acyltransferase esterifies an acyl-group to the sn-1 position of sn-glycerol 3-phosphate to form 1-acyl-sn-glycerol 3-phosphate (lysophosphatidic acid or LPA). Third, the enzyme 1-acyl-sn-glycerol-3-phosphate acyltransferase converts LPA into phosphatidic acid (PA or 1,2-diacyl-sn-glycerol 3-phosphate) by esterifying an acyl-group to the sn-2 position of the glycerol backbone. PA is then transferred to the inner mitochondrial membrane to continue cardiolipin synthesis. Fourth, magnesium-dependent phosphatidate cytidylyltransferase catalyzes the conversion of PA into CDP-diacylglycerol. Fifth, CDP-diacylglycerol--glycerol-3-phosphate 3-phosphatidyltransferase synthesizes phosphatidylglycerophosphate (PGP). Sixth, phosphatidylglycerophosphatase and protein-tyrosine phosphatase dephosphorylates PGP to form phosphatidylglycerol (PG). Last, cardiolipin synthase catalyzes the synthesis of cardiolipin by transferring a phosphatidyl group from a second CDP-diacylglycerol to PG. It requires a divalent metal cation cofactor.

Reactions among these elements:
1. Dihydroxyacetone phosphate + NADH => Glycerol 3-phosphate + NAD; enzyme: Glycerol-3-phosphate dehydrogenase [NAD(+)], cytoplasmic (GPD1)
2. CDP-DG(14:0/18:1(9Z)) + Glycerol 3-phosphate => PGP(14:0/18:1(9Z)) + Cytidine monophosphate; enzyme: CDP-diacylglycerol--glycerol-3-phosphate 3-phosphatidyltransferase, mitochondrial
3. Tetradecanoyl-CoA  + Glycerol 3-phosphate => Coenzyme A + LysoPA(14:0/0:0); enzyme: Glycerol-3-phosphate acyltransferase (GPAM), glycerol-3-phosphate acyltransferase
4. LysoPA(14:0/0:0) + Oleoyl-CoA => Coenzyme A + PA(14:0/18:1(9Z)); enzyme: 1-Acyl-sn-glycerol-3-phosphate acyltransferase epsilon

Proteins:
Glycerol-3-phosphate dehydrogenase [NAD(+)], cytoplasmic (GPD1, P21695); 1-Acyl-sn-glycerol-3-phosphate acyltransferase epsilon (AGPAT5, Q9NUQ2); Phosphatidate cytidylyltransferase 2 (CDS2, O95674); CDP-diacylglycerol--glycerol-3-phosphate 3-phosphatidyltransferase, mitochondrial (PGS1, Q32NB8); Phosphatidylglycerophosphatase and protein-tyrosine phosphatase 1 (PTPMT1, Q8WUK0); Cardiolipin synthase (CRLS1, Q9UJA2); Glycerol-3-phosphate acyltransferase

Genes in the diagram:
GPAM

Metabolites:
CDP-DG(14:0/18:1(9Z)); Coenzyme A; Cytidine monophosphate; Cytidine triphosphate; Dihydroxyacetone phosphate; Glycerol 3-phosphate; Hydrogen Ion; LysoPA(14:0/0:0); NAD; NADH; Oleoyl-CoA; PA(14:0/18:1(9Z)); PG(16:0/16:0); PGP(14:0/18:1(9Z)); Phosphate; Pyrophosphate; Tetradecanoyl-CoA ; Water

References:
PMID 16678169, PMID 21173190, PMID 22409430, PMID 16460752, PMID 24549054, PMID 7772607, PMID 14702039, PMID 17974005